Path2Models BMID000000142449: Lysine degradation
Organism: Staphylococcus aureus subsp. aureus HO 5096 0412
6 reactions and 7 genes.
The model assigns no subsystems; reactions are grouped by the KEGG pathway of their KEGG reaction, so a group may be only a fragment of its pathway. Arrows are two-way because the pipeline did not curate directions.

reaction | equation | compartment | EC | gene rule | PMID
MNXR2899_i: (S)-3-Hydroxybutanoyl-CoA:NAD+ oxidoreductase | H(+) + NADH(2-) + acetoacetyl-CoA(4-) <-> (S)-3-hydroxybutanoyl-CoA(4-) + NAD(+) | intracellular | 1.1.1.157, 1.1.1.211, 1.1.1.35 | SAEMRSA15_01900 | -
MNXR341_i: Acetyl-CoA:acetyl-CoA C-acetyltransferase | CoA + acetoacetyl-CoA(4-) <-> 2 acetyl-CoA(4-) | intracellular | 2.3.1.16, 2.3.1.9 | SAEMRSA15_03090 or SAEMRSA15_05030 | -
MNXR15177_i: D-Lysine:2-oxocarboxylate aminotransferase | a 2-oxocarboxylate + D-lysinium(1+) <-> a D-amino acid + 6-amino-2-oxohexanoic acid zwitterion | intracellular | 2.6.1.21 | SAEMRSA15_16580 | -
MNXR48472_i: 2-Oxoadipate:lipoamde 2-oxidoreductase(decarboxylating and acceptor-succinylating) | 2 H(+) + 2-oxoadipate(2-) + Enzyme N6-(lipoyl)lysine <-> CO(2) + [Dihydrolipoyllysine-residue succinyltransferase] S-glutaryldihydrolipoyllysine | intracellular | 1.2.4.2 | SAEMRSA15_12760 | -
MNXR15077_i: Glutaryl-CoA:dihydrolipoamide S-succinyltransferase | dihydrolipoylprotein + glutaryl-CoA(5-) <-> CoA + [Dihydrolipoyllysine-residue succinyltransferase] S-glutaryldihydrolipoyllysine | intracellular | 2.3.1.61 | SAEMRSA15_12750 | -
MNXR58248_i: Glutaryl-CoA:(acceptor) 2,3-oxidoreductase (decarboxylating) | CO(2) + crotonoyl-CoA(4-) + a reduced electron-transfer flavoprotein <-> Electron-transferring flavoprotein + glutaryl-CoA(5-) | intracellular | 1.3.8.6, 1.3.99.7 | SAEMRSA15_01910 | -